One subsystem of AGORA2 Bacillus cereus NC7401, a genome-scale metabolic model of Bacillus cereus NC7401, version 2.01: 18 reactions and 32 genes.

1. L-aspartate oxidase, EC 1.4.3.16
   L-aspartate + Water + O2 → Hydrogen peroxide + Ammonium + Oxaloacetate  (cytosol)
   Genes: BCN_RS21890 or WP_001138550.1

2. L-aspartate oxidase, EC 1.4.3.16
   L-aspartate + Fumarate → proton + Iminoaspartate + Succinate  (cytosol)

3. quinolinate synthase, EC 4.1.99.-
   Dihydroxyacetone phosphate + Iminoaspartate → 2 Water + hydrogenphosphate + quinolinate(2-)  (cytosol)
   Genes: 334406.4.4288.peg

4. Nicotinate-Nucleotide Diphosphorylase (Carboxylating), EC 2.4.2.19
   2 proton + 5-Phospho-alpha-D-ribose 1-diphosphate + quinolinate(2-) → Carbon dioxide + Nicotinate D-ribonucleotide + Diphosphate  (cytosol)
   Genes: 334406.4.4289.peg

5. Nicotinate-Nucleotide Adenylyltransferase, EC 2.7.7.1, 2.7.7.18
   ATP + proton + Nicotinate D-ribonucleotide → Deamino-NAD+ + Diphosphate  (cytosol)
   Genes: 334406.4.4192_4.peg

6. NAD synthase (nh3), EC 6.3.1.5, 6.3.5.1
   ATP + Deamino-NAD+ + Ammonium → AMP + proton + Nicotinamide adenine dinucleotide + Diphosphate  (cytosol)
   Genes: 334406.4.1862.peg

7. Nicotinate-nucleotide dimethylbenzimidazole phosphoribosyltransferase, EC 2.4.2.21
   5,6-Dimethylbenzimidazole + Nicotinate D-ribonucleotide → N1-(5-Phospho-alpha-D-ribosyl)-5,6-dimethylbenzimidazole + proton + Nicotinate  (cytosol)

8. NAPRTase, EC 2.4.2.11
   proton + Nicotinate + 5-Phospho-alpha-D-ribose 1-diphosphate → Nicotinate D-ribonucleotide + Diphosphate  (cytosol)
   Genes: BCN_RS23155 or WP_000222889.1 or BCN_RS03250 or WP_000658369.1

9. Nicotinate D-Ribonucleotide Phosphohydrolase, EC 3.1.3.-, 3.1.3.5
   Water + Nicotinate D-ribonucleotide → Nicotinate D-ribonucleoside + hydrogenphosphate  (cytosol)
   Genes: BCN_RS15125 or BCN_RS20265

10. nucleotide phosphatase, EC 2.4.2.1
   proton + Nicotinate + alpha-D-Ribose 1-phosphate ⇌ Nicotinate D-ribonucleoside + hydrogenphosphate  (cytosol)
   Genes: (BCN_RS04645 or BCN_RS20195 or BCN_RS07635 or BCN_RS24410) or (WP_001078446.1 or WP_000110707.1)

11. Nicotinamide-D-Ribonucleotide Amidohydrolase, EC 3.5.1.42
   Water + NMN ⇌ Ammonium + Nicotinate D-ribonucleotide  (cytosol)
   Genes: WP_000768703.1 or WP_000844674.1 or BCN_RS15795 or BCN_RS14680 or WP_000346245.1 or BCN_RS13330

12. L-aspartate oxidase, EC 1.4.3.16
   L-aspartate + O2 → Hydrogen peroxide + proton + Iminoaspartate  (cytosol)
   Genes: 334406.4.4290.peg

13. NAD Kinase, EC 2.7.1.23
   ATP + Nicotinamide adenine dinucleotide → ADP + proton + Nicotinamide adenine dinucleotide phosphate  (cytosol)
   Genes: BCN_RS06345 or WP_000785168.1

14. NAD kinase (dTTP), EC 2.7.1.23
   dTTP + Nicotinamide adenine dinucleotide → dTDP + proton + Nicotinamide adenine dinucleotide phosphate  (cytosol)
   Genes: WP_000785168.1 or BCN_RS06345

15. nicotinamide-nucleotide adenylyltransferase, EC 2.7.7.1, 2.7.7.18
   ATP + proton + NMN → Nicotinamide adenine dinucleotide + Diphosphate  (cytosol)
   Genes: BCN_RS21090 or BCN_RS21420

16. NMN phosphatase, EC 3.1.3.2
   ADP + proton + NMN → ATP + N-Ribosylnicotinamide  (cytosol)
   Genes: BCN_RS18420

17. Purine-Nucleoside Phosphorylase, EC 2.4.2.-, 2.4.2.1
   hydrogenphosphate + N-Ribosylnicotinamide ⇌ proton + Nicotinamide + alpha-D-Ribose 1-phosphate  (cytosol)
   Genes: (BCN_RS04645 or BCN_RS20195 or BCN_RS07635 or BCN_RS24410) or BCN_RS20195 or (WP_000110707.1 or WP_001078446.1)

18. nicotinamidase, EC 3.5.1.19
   Water + Nicotinamide → Nicotinate + Ammonium  (cytosol)
   Genes: BCN_RS00110 or BCN_RS11250

Subsystem: NAD metabolism